Model Exported from COBRA Toolbox (emilpaulitz/PCM): MetaCyc:sucrose biosynthesis II
Organism: an organism or community that the file does not name
5 reactions and 15 genes.

1. alpha-D-Glucose 6-phosphate ketol-isomerase (R02740), EC 5.3.1.9
   alpha-D-Glucose 6-phosphate <=> D-Fructose 6-phosphate  (chloroplast)
   Genes: Lj0g3v0299609.1 or Lj1g3v1582530.1

2. UDP-glucose:D-fructose-6-phosphate 2-alpha-D-glucosyltransferase (R00766), EC 2.4.1.14
   UDP-Glucose + D-Fructose 6-phosphate => Uridine diphosphate + H+, proton + Sucrose 6'-phosphate  (chloroplast)
   Genes: Potri.018G124700 or Potri.018G025100 or Potri.006G064300 or Potri.017G057800 or Potri.013G095500 or Potri.001G317600
   Note: Evidence and GPR from Uniprot or BRENDA

3. alpha-D-glucose 1,6-phosphomutase (R08639), EC 5.4.2.2
   2 H+, proton + Glucose 1-phosphate <=> D-Glucose 6-phosphate  (chloroplast)
   Genes: Lj5g3v2029660.1 or Lj5g3v2029660.2

4. sucrose-6F-phosphate phosphohydrolase (R00805), EC 3.1.3.24
   H2O, water + Sucrose 6'-phosphate => Orthophosphate + 2 H+, proton + Sucrose  (chloroplast)
   Genes: Potri.006G199800 or Potri.008G013300 or Potri.016G066100
   Note: Evidence and GPR from Uniprot or BRENDA

5. Phosphoglucomutase (PGM_h), EC 5.4.2.2
   beta-D-glucose 6-phosphate <=> Glucose 1-phosphate  (chloroplast)
   Genes: Lj0g3v0298899.1 or Lj4g3v3099620.1 or Lj5g3v2029660.1 or Lj5g3v2029660.2